Metabolic pathways - Pseudoalteromonas sp. LC2018020214 (part 4 of 7)
KEGG pathway pslc01100
Organism: Pseudoalteromonas sp. LC2018020214 (Prokaryotes > Bacteria > other Gammaproteobacteria > Pseudoalteromonas)
Projected from a reference pathway through KEGG orthologs, so not all of it need apply to this organism.

## De novo purine biosynthesis, PRPP + glutamine => IMP (module M00048, partly present)
11) 1-(5'-Phosphoribosyl)-5-formamido-4-imidazolecarboxamide <=> IMP. IMP + H2O <=> 1-(5'-Phosphoribosyl)-5-formamido-4-imidazolecarboxamide (R01127, EC 3.5.4.10). Catalysed by phosphoribosylaminoimidazolecarboxamide formyltransferase / IMP cyclohydrolase: purH.

## KDO2-lipid A biosynthesis, Raetz pathway, LpxL-LpxM type (module M00060, partly present)
1) UDP-N-acetyl-alpha-D-glucosamine <=> UDP-3-O-(3-hydroxytetradecanoyl)-N-acetylglucosamine. (3R)-3-Hydroxytetradecanoyl-[acyl-carrier protein] + UDP-N-acetyl-alpha-D-glucosamine <=> Acyl-carrier protein + UDP-3-O-(3-hydroxytetradecanoyl)-N-acetylglucosamine (R04567, EC 2.3.1.129). Catalysed by UDP-N-acetylglucosamine acyltransferase: lpxA (JG479_05265).
2) UDP-3-O-(3-hydroxytetradecanoyl)-N-acetylglucosamine <=> UDP-3-O-(3-hydroxytetradecanoyl)-D-glucosamine. UDP-3-O-(3-hydroxytetradecanoyl)-N-acetylglucosamine + H2O <=> UDP-3-O-(3-hydroxytetradecanoyl)-D-glucosamine + Acetate (R04587, EC 3.5.1.108). Catalysed by UDP-3-O-[3-hydroxymyristoyl] N-acetylglucosamine deacetylase: lpxC (JG479_03180).
3) UDP-3-O-(3-hydroxytetradecanoyl)-D-glucosamine <=> UDP-2,3-bis(3-hydroxytetradecanoyl)glucosamine. UDP-3-O-(3-hydroxytetradecanoyl)-D-glucosamine + (3R)-3-Hydroxytetradecanoyl-[acyl-carrier protein] <=> UDP-2,3-bis(3-hydroxytetradecanoyl)glucosamine + Acyl-carrier protein (R04550, EC 2.3.1.191). Catalysed by UDP-3-O-[3-hydroxymyristoyl] glucosamine N-acyltransferase: lpxD (JG479_05255).
4) UDP-2,3-bis(3-hydroxytetradecanoyl)glucosamine <=> Lipid X. UDP-2,3-bis(3-hydroxytetradecanoyl)glucosamine + H2O <=> UMP + Lipid X (R04549, EC 3.6.1.54). Catalysed by UDP-2,3-diacylglucosamine hydrolase: JG479_05030.
5) UDP-2,3-bis(3-hydroxytetradecanoyl)glucosamine + Lipid X <=> Lipid A disaccharide. UDP-2,3-bis(3-hydroxytetradecanoyl)glucosamine + Lipid X <=> UDP + Lipid A disaccharide (R04606, EC 2.4.1.182). Catalysed by lipid-A-disaccharide synthase: lpxB (JG479_05300).
6) Lipid A disaccharide <=> 2,3,2'3'-Tetrakis(3-hydroxytetradecanoyl)-D-glucosaminyl-1,6-beta-D-glucosamine 1,4'-bisphosphate. ATP + Lipid A disaccharide <=> ADP + 2,3,2'3'-Tetrakis(3-hydroxytetradecanoyl)-D-glucosaminyl-1,6-beta-D-glucosamine 1,4'-bisphosphate (R04657, EC 2.7.1.130). Catalysed by tetraacyldisaccharide 4'-kinase: JG479_08405.
7) 2,3,2'3'-Tetrakis(3-hydroxytetradecanoyl)-D-glucosaminyl-1,6-beta-D-glucosamine 1,4'-bisphosphate <=> 3-Deoxy-D-manno-octulosonyl-lipid IV(A). 2,3,2'3'-Tetrakis(3-hydroxytetradecanoyl)-D-glucosaminyl-1,6-beta-D-glucosamine 1,4'-bisphosphate + CMP-3-deoxy-D-manno-octulosonate <=> 3-Deoxy-D-manno-octulosonyl-lipid IV(A) + CMP (R04658, EC 2.4.99.12). Catalysed by 3-deoxy-D-manno-octulosonic-acid transferase: waaA (JG479_12695).
8) 3-Deoxy-D-manno-octulosonyl-lipid IV(A) <=> KDO2-lipid IVA. 3-Deoxy-D-manno-octulosonyl-lipid IV(A) + CMP-3-deoxy-D-manno-octulosonate <=> KDO2-lipid IVA + CMP (R05074, EC 2.4.99.13). Catalysed by 3-deoxy-D-manno-octulosonic-acid transferase: waaA.
9) KDO2-lipid IVA <=> Lauroyl-KDO2-lipid IV(A). Dodecanoyl-[acyl-carrier protein] + KDO2-lipid IVA <=> Lauroyl-KDO2-lipid IV(A) + Acyl-carrier protein (R05146, EC 2.3.1.241). Catalysed by Kdo2-lipid IVA lauroyltransferase/acyltransferase: lpxL (JG479_13875).
10) Lauroyl-KDO2-lipid IV(A) <=> KDO2-lipid A. Reaction R05075. No gene is listed for this step.

## Methionine biosynthesis, aspartate => homoserine => methionine (module M00017, partly present)
1) L-Aspartate <=> 4-Phospho-L-aspartate. Reaction R00480 (lysC, JG479_13515, thrA, metL), as in step 1 of module M00016.
2) 4-Phospho-L-aspartate <=> L-Aspartate 4-semialdehyde. Reaction R02291 (JG479_04975, asd), as in step 2 of module M00016.
3) L-Aspartate 4-semialdehyde <=> L-Homoserine. Reaction R01773 (thrA, metL), as in step 3 of module M00018. Alternatively: Reaction R01775 (thrA, metL), as in step 3 of module M00018.
4) L-Homoserine <=> O-Succinyl-L-homoserine. Succinyl-CoA + L-Homoserine <=> CoA + O-Succinyl-L-homoserine (R01777, EC 2.3.1.46). Catalysed by homoserine O-succinyltransferase/O-acetyltransferase: metA (JG479_12025).
5) O-Succinyl-L-homoserine <=> L-Cystathionine. O-Succinyl-L-homoserine + L-Cysteine <=> L-Cystathionine + Succinate (R03260, EC 2.5.1.48). Catalysed by cystathionine gamma-synthase: metB (JG479_01765).
6) From the product of step 3: L-Homoserine <=> O-Phospho-L-homoserine. Reaction R01771 (thrB), as in step 4 of module M00018.
7) O-Phospho-L-homoserine <=> L-Cystathionine. Reaction R13363. No gene is listed for this step.
8) L-Cystathionine <=> L-Homocysteine. Reaction R01286. No gene is listed for this step.
9) L-Homocysteine <=> L-Methionine. 5-Methyltetrahydrofolate + L-Homocysteine <=> Tetrahydrofolate + L-Methionine (R00946, EC 2.1.1.13). Catalysed by 5-methyltetrahydrofolate--homocysteine methyltransferase: metH (JG479_12015), JG479_12020. Alternatively: 5-Methyltetrahydropteroyltri-L-glutamate + L-Homocysteine <=> Tetrahydropteroyltri-L-glutamate + L-Methionine (R04405, EC 2.1.1.14). Catalysed by 5-methyltetrahydropteroyltriglutamate--homocysteine methyltransferase: JG479_07700.

## Reductive citrate cycle (Arnon-Buchanan cycle) (module M00173, partly present)
1) Acetyl-CoA <=> Pyruvate. Reaction R01196 or R10866. No gene is listed for this step.
2) Pyruvate <=> Phosphoenolpyruvate. ATP + Pyruvate + H2O <=> AMP + Phosphoenolpyruvate + Orthophosphate (R00199, EC 2.7.9.2). Catalysed by pyruvate, water dikinase: ppsA (JG479_16770).
3) Phosphoenolpyruvate <=> Oxaloacetate. Orthophosphate + Oxaloacetate <=> H2O + Phosphoenolpyruvate + CO2 (R00345, EC 4.1.1.31). Catalysed by phosphoenolpyruvate carboxylase: ppc (JG479_18140).
4) Oxaloacetate <=> (S)-Malate. Reaction R00342 (mdh), as in step 10 of module M00009.
5) (S)-Malate <=> Fumarate. Reaction R01082 (JG479_10045, JG479_00260), as in step 9 of module M00009.
6) Fumarate <=> Succinate. Reaction R02164 (sdhA, JG479_08350, sdhC, sdhD), as in step 8 of module M00009.
7) Succinate <=> Succinyl-CoA. Reaction R00405 (sucD, sucC), as in step 7 of module M00009.
8) Succinyl-CoA <=> 2-Oxoglutarate. Reaction R01197. No gene is listed for this step.
9) 2-Oxoglutarate <=> Isocitrate. Reaction R00267 (icd, JG479_08770), as in step 3 of module M00009.
10) Isocitrate <=> cis-Aconitate. Reaction R01900 (acnB, acnA), as in step 2 of module M00009.
11) cis-Aconitate <=> Citrate. Reaction R01325 (acnB, acnA), as in step 2 of module M00009.
12) Citrate <=> (3S)-Citryl-CoA. Reaction R01322. No gene is listed for this step.
13) (3S)-Citryl-CoA <=> Oxaloacetate + Acetyl-CoA. Reaction R00354. No gene is listed for this step.

## C5 isoprenoid biosynthesis, non-mevalonate pathway (module M00096, partly present)
1) D-Glyceraldehyde 3-phosphate + Pyruvate <=> 1-Deoxy-D-xylulose 5-phosphate. Pyruvate + D-Glyceraldehyde 3-phosphate <=> 1-Deoxy-D-xylulose 5-phosphate + CO2 (R05636, EC 2.2.1.7). Catalysed by 1-deoxy-D-xylulose-5-phosphate synthase: dxs (JG479_12810).
2) 1-Deoxy-D-xylulose 5-phosphate <=> 2-C-Methyl-D-erythritol 4-phosphate. 2-C-Methyl-D-erythritol 4-phosphate + NADP+ <=> 1-Deoxy-D-xylulose 5-phosphate + NADPH + H+ (R05688, EC 1.1.1.267). Catalysed by 1-deoxy-D-xylulose-5-phosphate reductoisomerase: ispC (JG479_05235).
3) 2-C-Methyl-D-erythritol 4-phosphate <=> 4-(Cytidine 5'-diphospho)-2-C-methyl-D-erythritol. 2-C-Methyl-D-erythritol 4-phosphate + CTP <=> 4-(Cytidine 5'-diphospho)-2-C-methyl-D-erythritol + Diphosphate (R05633, EC 2.7.7.60). Catalysed by 2-C-methyl-D-erythritol 4-phosphate cytidylyltransferase: ispD (JG479_12420).
4) 4-(Cytidine 5'-diphospho)-2-C-methyl-D-erythritol <=> 2-Phospho-4-(cytidine 5'-diphospho)-2-C-methyl-D-erythritol. 4-(Cytidine 5'-diphospho)-2-C-methyl-D-erythritol + ATP <=> 2-Phospho-4-(cytidine 5'-diphospho)-2-C-methyl-D-erythritol + ADP (R05634, EC 2.7.1.148). Catalysed by 4-diphosphocytidyl-2-C-methyl-D-erythritol kinase: ispE (JG479_10745).
5) 2-Phospho-4-(cytidine 5'-diphospho)-2-C-methyl-D-erythritol <=> 2-C-Methyl-D-erythritol 2,4-cyclodiphosphate. 2-Phospho-4-(cytidine 5'-diphospho)-2-C-methyl-D-erythritol <=> 2-C-Methyl-D-erythritol 2,4-cyclodiphosphate + CMP (R05637, EC 4.6.1.12). Catalysed by 2-C-methyl-D-erythritol 2,4-cyclodiphosphate synthase: ispF (JG479_12415).
6) 2-C-Methyl-D-erythritol 2,4-cyclodiphosphate <=> 1-Hydroxy-2-methyl-2-butenyl 4-diphosphate. 2-C-Methyl-D-erythritol 2,4-cyclodiphosphate + 2 Reduced ferredoxin <=> 1-Hydroxy-2-methyl-2-butenyl 4-diphosphate + H2O + 2 Oxidized ferredoxin (R08689, EC 1.17.7.1). Catalysed by (E)-4-hydroxy-3-methylbut-2-enyl-diphosphate synthase: ispG (JG479_19445). Alternatively: 1-Hydroxy-2-methyl-2-butenyl 4-diphosphate + H2O + Oxidized flavodoxin <=> 2-C-Methyl-D-erythritol 2,4-cyclodiphosphate + Reduced flavodoxin (R10859, EC 1.17.7.3). Catalysed by (E)-4-hydroxy-3-methylbut-2-enyl-diphosphate synthase: ispG.
7) 1-Hydroxy-2-methyl-2-butenyl 4-diphosphate <=> Isopentenyl diphosphate. 1-Hydroxy-2-methyl-2-butenyl 4-diphosphate + 2 Reduced ferredoxin + 2 H+ <=> Isopentenyl diphosphate + 2 Oxidized ferredoxin + H2O (R05884, EC 1.17.7.4). Catalysed by 4-hydroxy-3-methylbut-2-en-1-yl diphosphate reductase: ispH (JG479_11590).
8) Isopentenyl diphosphate <=> Dimethylallyl diphosphate. Reaction R01123. No gene is listed for this step.

## Pimeloyl-ACP biosynthesis, BioC-BioH pathway, malonyl-ACP => pimeloyl-ACP (module M00572, partly present)
1) Malonyl-[acyl-carrier protein] <=> Malonyl-[acp] methyl ester. S-Adenosyl-L-methionine + Malonyl-[acyl-carrier protein] <=> S-Adenosyl-L-homocysteine + Malonyl-[acp] methyl ester (R09543, EC 2.1.1.197). Catalysed by malonyl-CoA O-methyltransferase: JG479_08125.
2) Malonyl-[acp] methyl ester <=> 3-Ketoglutaryl-[acp] methyl ester. Malonyl-[acp] methyl ester + Malonyl-[acyl-carrier protein] <=> 3-Ketoglutaryl-[acp] methyl ester + CO2 + Acyl-carrier protein (R10115, EC 2.3.1.179, 2.3.1.41). Catalysed by 3-oxoacyl-[acyl-carrier-protein] synthase I: fabB; 3-oxoacyl-[acyl-carrier-protein] synthase II: fabF.
3) 3-Ketoglutaryl-[acp] methyl ester <=> 3-Hydroxyglutaryl-[acp] methyl ester. 3-Ketoglutaryl-[acp] methyl ester + NADPH + H+ <=> 3-Hydroxyglutaryl-[acp] methyl ester + NADP+ (R10116, EC 1.1.1.100). Catalysed by 3-oxoacyl-[acyl-carrier protein] reductase: fabG, JG479_07640.
4) 3-Hydroxyglutaryl-[acp] methyl ester <=> Enoylglutaryl-[acp] methyl ester. 3-Hydroxyglutaryl-[acp] methyl ester <=> Enoylglutaryl-[acp] methyl ester + H2O (R10117, EC 4.2.1.59). Catalysed by 3-hydroxyacyl-[acyl-carrier-protein] dehydratase: fabZ.
5) Enoylglutaryl-[acp] methyl ester <=> Glutaryl-[acp] methyl ester. Reaction R10118. No gene is listed for this step.
6) Glutaryl-[acp] methyl ester <=> 3-Ketopimeloyl-[acp] methyl ester. Glutaryl-[acp] methyl ester + Malonyl-[acyl-carrier protein] <=> 3-Ketopimeloyl-[acp] methyl ester + CO2 + Acyl-carrier protein (R10119, EC 2.3.1.179, 2.3.1.41). Catalysed by 3-oxoacyl-[acyl-carrier-protein] synthase I: fabB; 3-oxoacyl-[acyl-carrier-protein] synthase II: fabF.
7) 3-Ketopimeloyl-[acp] methyl ester <=> 3-Hydroxypimeloyl-[acp] methyl ester. 3-Ketopimeloyl-[acp] methyl ester + NADPH + H+ <=> 3-Hydroxypimeloyl-[acp] methyl ester + NADP+ (R10120, EC 1.1.1.100). Catalysed by 3-oxoacyl-[acyl-carrier protein] reductase: fabG, JG479_07640.
8) 3-Hydroxypimeloyl-[acp] methyl ester <=> Enoylpimeloyl-[acp] methyl ester. 3-Hydroxypimeloyl-[acp] methyl ester <=> Enoylpimeloyl-[acp] methyl ester + H2O (R10121, EC 4.2.1.59). Catalysed by 3-hydroxyacyl-[acyl-carrier-protein] dehydratase: fabZ.
9) Enoylpimeloyl-[acp] methyl ester <=> Pimeloyl-[acyl-carrier protein] methyl ester. Reaction R10122. No gene is listed for this step.
10) Pimeloyl-[acyl-carrier protein] methyl ester <=> Pimeloyl-[acyl-carrier protein]. Pimeloyl-[acyl-carrier protein] methyl ester + H2O <=> Pimeloyl-[acyl-carrier protein] + Methanol (R09725, EC 3.1.1.85). Catalysed by pimeloyl-[acyl-carrier protein] methyl ester esterase: bioH (JG479_15670).

## Thiamine biosynthesis, prokaryotes, AIR (+ DXP/glycine) => TMP/TPP (module M00895, partly present)
1) Sulfur-carrier protein <=> Adenylyl-[sulfur-carrier protein]. Reaction R07459. No gene is listed for this step.
2) Adenylyl-[sulfur-carrier protein] <=> Thiocarboxy-[sulfur-carrier protein]. [Enzyme]-S-sulfanylcysteine + Adenylyl-[sulfur-carrier protein] + Reduced acceptor <=> AMP + Thiocarboxy-[sulfur-carrier protein] + [Enzyme]-cysteine + Acceptor (R07461, EC 2.8.1.4). Catalysed by tRNA uracil 4-sulfurtransferase: thiI (JG479_04025).
3) New starting compound: Glycine <=> Iminoglycine. Glycine + Oxygen <=> Iminoglycine + Hydrogen peroxide (R07463, EC 1.4.3.19). Catalysed by glycine oxidase: JG479_02745.
4) 1-Deoxy-D-xylulose 5-phosphate + Iminoglycine + Thiocarboxy-[sulfur-carrier protein] <=> 2-[(2R,5Z)-2-Carboxy-4-methylthiazol-5(2H)-ylidene]ethyl phosphate. 1-Deoxy-D-xylulose 5-phosphate + Iminoglycine + Thiocarboxy-[sulfur-carrier protein] <=> 2-[(2R,5Z)-2-Carboxy-4-methylthiazol-5(2H)-ylidene]ethyl phosphate + Sulfur-carrier protein + 2 H2O (R10247, EC 2.8.1.10). Catalysed by thiazole synthase: JG479_02755.
5) 2-[(2R,5Z)-2-Carboxy-4-methylthiazol-5(2H)-ylidene]ethyl phosphate <=> 2-(2-Carboxy-4-methylthiazol-5-yl)ethyl phosphate. Reaction R09977. No gene is listed for this step.
6) New starting compound: Aminoimidazole ribotide <=> 4-Amino-2-methyl-5-(phosphooxymethyl)pyrimidine. Aminoimidazole ribotide + S-Adenosyl-L-methionine <=> 4-Amino-2-methyl-5-(phosphooxymethyl)pyrimidine + 5'-Deoxyadenosine + L-Methionine + Formate + CO (R03472, EC 4.1.99.17). Catalysed by phosphomethylpyrimidine synthase: thiC (JG479_02740).
7) 4-Amino-2-methyl-5-(phosphooxymethyl)pyrimidine <=> 4-Amino-5-hydroxymethyl-2-methylpyrimidine diphosphate. ATP + 4-Amino-2-methyl-5-(phosphooxymethyl)pyrimidine <=> ADP + 4-Amino-5-hydroxymethyl-2-methylpyrimidine diphosphate (R04509, EC 2.7.4.7). Catalysed by hydroxymethylpyrimidine kinase / phosphomethylpyrimidine kinase / thiamine-phosphate diphosphorylase: thiE (JG479_02760).
8) 4-Amino-5-hydroxymethyl-2-methylpyrimidine diphosphate + 2-(2-Carboxy-4-methylthiazol-5-yl)ethyl phosphate <=> Thiamin monophosphate. 4-Amino-5-hydroxymethyl-2-methylpyrimidine diphosphate + 2-(2-Carboxy-4-methylthiazol-5-yl)ethyl phosphate <=> Thiamin monophosphate + Diphosphate + CO2 (R10712, EC 2.5.1.3). Catalysed by hydroxymethylpyrimidine kinase / phosphomethylpyrimidine kinase / thiamine-phosphate diphosphorylase: thiE.
9) Thiamin monophosphate <=> Thiamin diphosphate. ATP + Thiamin monophosphate <=> ADP + Thiamin diphosphate (R00617, EC 2.7.4.16). Catalysed by thiamine-monophosphate kinase: thiL (JG479_12825).

## PreQ1 biosynthesis, GTP => 7-Aminomethyl-7-deazaguanine (module M00988, partly present)
1) GTP <=> Formamidopyrimidine nucleoside triphosphate. Reaction R00428 (folE, JG479_13440), as in step 1 of module M00126.
2) Formamidopyrimidine nucleoside triphosphate <=> 2,5-Diaminopyrimidine nucleoside triphosphate. Reaction R05046 (folE, JG479_13440), as in step 2 of module M00126.
3) 2,5-Diaminopyrimidine nucleoside triphosphate <=> 2,5-Diamino-6-(5'-triphosphoryl-3',4'-trihydroxy-2'-oxopentyl)-amino-4-oxopyrimidine. Reaction R05048 (folE, JG479_13440), as in step 3 of module M00126.
4) 2,5-Diamino-6-(5'-triphosphoryl-3',4'-trihydroxy-2'-oxopentyl)-amino-4-oxopyrimidine <=> 7,8-Dihydroneopterin 3'-triphosphate. Reaction R04639 (folE, JG479_13440), as in step 4 of module M00126.
5) 7,8-Dihydroneopterin 3'-triphosphate <=> 6-Carboxy-5,6,7,8-tetrahydropterin. Reaction R09959. No gene is listed for this step.
6) 6-Carboxy-5,6,7,8-tetrahydropterin <=> 7-Carboxy-7-carbaguanine. 6-Carboxy-5,6,7,8-tetrahydropterin <=> 7-Carboxy-7-carbaguanine + Ammonia (R10002, EC 4.3.99.3). Catalysed by 7-carboxy-7-deazaguanine synthase: queE (JG479_10285).
7) 7-Carboxy-7-carbaguanine <=> 7-Cyano-7-carbaguanine. 2 ATP + Ammonia + 7-Carboxy-7-carbaguanine <=> 2 AMP + 2 Diphosphate + 7-Cyano-7-carbaguanine (R09978, EC 6.3.4.20). Catalysed by 7-cyano-7-deazaguanine synthase: queC (JG479_10290).
8) 7-Cyano-7-carbaguanine <=> 7-Aminomethyl-7-carbaguanine. 7-Aminomethyl-7-carbaguanine + 2 NADP+ <=> 7-Cyano-7-carbaguanine + 2 NADPH + 2 H+ (R07605, EC 1.7.1.13). Catalysed by 7-cyano-7-deazaguanine reductase: queF (JG479_05520).

## Formaldehyde assimilation, serine pathway (module M00346, partly present)
1) Glycine <=> L-Serine. 5,10-Methylenetetrahydrofolate + Glycine + H2O <=> Tetrahydrofolate + L-Serine (R00945, EC 2.1.2.1). Catalysed by glycine hydroxymethyltransferase: JG479_12860.
2) L-Serine <=> Hydroxypyruvate. Reaction R00588. No gene is listed for this step.
3) Hydroxypyruvate <=> D-Glycerate. D-Glycerate + NAD+ <=> Hydroxypyruvate + NADH + H+ (R01388, EC 1.1.1.29, 1.1.1.81). Catalysed by glycerate dehydrogenase: JG479_14020; glyoxylate/hydroxypyruvate reductase: JG479_11645.
4) D-Glycerate <=> 2-Phospho-D-glycerate. D-Glycerate + ATP <=> 2-Phospho-D-glycerate + ADP (R08572, EC 2.7.1.165). Catalysed by glycerate 2-kinase: JG479_14180.
5) 2-Phospho-D-glycerate <=> Phosphoenolpyruvate. Reaction R00658 (eno), as in step 2 of module M00003.
6) Phosphoenolpyruvate <=> Oxaloacetate. Reaction R00345 (ppc), as in step 3 of module M00173.
7) Oxaloacetate <=> (S)-Malate. Reaction R00342 (mdh), as in step 10 of module M00009.
8) (S)-Malate <=> L-Malyl-CoA. Reaction R01256. No gene is listed for this step.
9) L-Malyl-CoA <=> Glyoxylate. Reaction R00473. No gene is listed for this step.
10) Glyoxylate <=> Glycine. Reaction R00588. No gene is listed for this step.

## De novo pyrimidine biosynthesis, glutamine (+ PRPP) => UMP (module M00051, partly present)
1) L-Glutamine <=> Carbamoyl phosphate. 2 ATP + L-Glutamine + HCO3- + H2O <=> 2 ADP + Orthophosphate + L-Glutamate + Carbamoyl phosphate (R00575, EC 6.3.5.5). Catalysed by carbamoyl-phosphate synthase large subunit: carB (JG479_09730); carbamoyl-phosphate synthase small subunit: carA (JG479_09735).
2) Carbamoyl phosphate <=> N-Carbamoyl-L-aspartate. Carbamoyl phosphate + L-Aspartate <=> Orthophosphate + N-Carbamoyl-L-aspartate (R01397, EC 2.1.3.2). Catalysed by aspartate carbamoyltransferase catalytic subunit: JG479_12200.
3) N-Carbamoyl-L-aspartate <=> (S)-Dihydroorotate. (S)-Dihydroorotate + H2O <=> N-Carbamoyl-L-aspartate (R01993, EC 3.5.2.3). Catalysed by dihydroorotase: pyrC (JG479_09995).
4) (S)-Dihydroorotate <=> Orotate. (S)-Dihydroorotate + Quinone <=> Orotate + Hydroquinone (R01868, EC 1.3.5.2). Catalysed by dihydroorotate dehydrogenase: pyrD (JG479_08450).
5) Orotate + 5-Phospho-alpha-D-ribose 1-diphosphate <=> Orotidine 5'-phosphate. Orotidine 5'-phosphate + Diphosphate <=> Orotate + 5-Phospho-alpha-D-ribose 1-diphosphate (R01870, EC 2.4.2.10). Catalysed by orotate phosphoribosyltransferase: pyrE (JG479_01285).
6) Orotidine 5'-phosphate <=> UMP. Orotidine 5'-phosphate <=> UMP + CO2 (R00965, EC 4.1.1.23). Catalysed by orotidine-5'-phosphate decarboxylase: pyrF (JG479_07475).

## Tyrosine degradation, tyrosine => homogentisate (module M00044, partly present)
1) L-Tyrosine <=> 3-(4-Hydroxyphenyl)pyruvate. L-Tyrosine + 2-Oxoglutarate <=> 3-(4-Hydroxyphenyl)pyruvate + L-Glutamate (R00734, EC 2.6.1.1, 2.6.1.9). Catalysed by aspartate aminotransferase: JG479_11430; histidinol-phosphate aminotransferase: hisC.
2) 3-(4-Hydroxyphenyl)pyruvate <=> Homogentisate. 3-(4-Hydroxyphenyl)pyruvate + Oxygen <=> Homogentisate + CO2 (R02521, EC 1.13.11.27). Catalysed by 4-hydroxyphenylpyruvate dioxygenase: hppD (JG479_11725).
3) Homogentisate <=> 4-Maleylacetoacetate. Homogentisate + Oxygen <=> 4-Maleylacetoacetate (R02519, EC 1.13.11.5). Catalysed by homogentisate 1,2-dioxygenase: JG479_18035.
4) 4-Maleylacetoacetate <=> 4-Fumarylacetoacetate (R03181, EC 5.2.1.2). Catalysed by maleylacetoacetate isomerase: maiA (JG479_18040).
5) 4-Fumarylacetoacetate <=> Acetoacetate + Fumarate. Acetoacetate + Fumarate <=> 4-Fumarylacetoacetate + H2O (R01364, EC 3.7.1.2). Catalysed by fumarylacetoacetase: fahA (JG479_11730).

## Pantothenate biosynthesis, valine/L-aspartate => pantothenate (module M00119, partly present)
1) L-Valine <=> 3-Methyl-2-oxobutanoic acid. Reaction R01214 (JG479_09345), as in step 5 of module M00019.
2) 3-Methyl-2-oxobutanoic acid <=> 2-Dehydropantoate. 5,10-Methylenetetrahydrofolate + 3-Methyl-2-oxobutanoic acid + H2O <=> Tetrahydrofolate + 2-Dehydropantoate (R01226, EC 2.1.2.11). Catalysed by 3-methyl-2-oxobutanoate hydroxymethyltransferase: panB (JG479_12940).
3) 2-Dehydropantoate <=> (R)-Pantoate. (R)-Pantoate + NADP+ <=> 2-Dehydropantoate + NADPH + H+ (R02472, EC 1.1.1.169). Catalysed by 2-dehydropantoate 2-reductase: JG479_04030.
4) New starting compound: L-Aspartate <=> beta-Alanine. L-Aspartate <=> beta-Alanine + CO2 (R00489, EC 4.1.1.11). Catalysed by aspartate 1-decarboxylase: panP (JG479_12530).
5) (R)-Pantoate + beta-Alanine <=> Pantothenate. ATP + (R)-Pantoate + beta-Alanine <=> AMP + Diphosphate + Pantothenate (R02473, EC 6.3.2.1). Catalysed by pantoate--beta-alanine ligase: JG479_12945.

## Pyrimidine deoxyribonucleotide biosynthesis, UDP => dTTP (module M00938, partly present)
1) UDP <=> dUDP. Reaction R02018 (nrdA, nrdB), as in step 7 of module M00053.
2) dUDP <=> dUTP. Reaction R02331 (ndk), as in step 8 of module M00053.
3) dUTP <=> dUMP. Reaction R02100. No gene is listed for this step.
4) dUMP <=> dTMP. dUMP + 5,10-Methylenetetrahydrofolate <=> Dihydrofolate + dTMP (R02101, EC 2.1.1.45). Catalysed by thymidylate synthase: JG479_04290.
5) dTMP <=> dTDP. ATP + dTMP <=> ADP + dTDP (R02094, EC 2.7.4.9). Catalysed by dTMP kinase: JG479_06480.
6) dTDP <=> dTTP. ATP + dTDP <=> ADP + dTTP (R02093, EC 2.7.4.6). Catalysed by nucleoside-diphosphate kinase: ndk.

## ADP-LDmanHep biosynthesis, sedoheptulose-7P => ADP-LDmanHep (module M00064, partly present)
1) Sedoheptulose 7-phosphate <=> D-glycero-beta-D-manno-Heptose 7-phosphate (R05645, EC 5.3.1.28). Catalysed by D-sedoheptulose 7-phosphate isomerase: JG479_12690.
2) D-glycero-beta-D-manno-Heptose 7-phosphate <=> D-glycero-beta-D-manno-Heptose 1,7-bisphosphate. ATP + D-glycero-beta-D-manno-Heptose 7-phosphate <=> ADP + D-glycero-beta-D-manno-Heptose 1,7-bisphosphate (R05646, EC 2.7.1.167). Catalysed by D-beta-D-heptose 7-phosphate kinase / D-beta-D-heptose 1-phosphate adenosyltransferase: hldE (JG479_12685).
3) D-glycero-beta-D-manno-Heptose 1,7-bisphosphate <=> D-glycero-beta-D-manno-Heptose 1-phosphate. D-glycero-beta-D-manno-Heptose 1,7-bisphosphate + H2O <=> D-glycero-beta-D-manno-Heptose 1-phosphate + Orthophosphate (R05647, EC 3.1.3.82). Catalysed by D-glycero-D-manno-heptose 1,7-bisphosphate phosphatase: gmhB (JG479_12655).
4) D-glycero-beta-D-manno-Heptose 1-phosphate <=> ADP-D-glycero-beta-D-manno-heptose. ATP + D-glycero-beta-D-manno-Heptose 1-phosphate <=> Diphosphate + ADP-D-glycero-beta-D-manno-heptose (R05644, EC 2.7.7.70). Catalysed by D-beta-D-heptose 7-phosphate kinase / D-beta-D-heptose 1-phosphate adenosyltransferase: hldE.
5) ADP-D-glycero-beta-D-manno-heptose <=> ADP-L-glycero-beta-D-manno-heptose. Reaction R05176. No gene is listed for this step.

## Purine degradation, xanthine => urea (module M00546, partly present)
1) Xanthine <=> Urate. Reaction R02103 (xdhA, xdhB), as in step 7 of module M00958.
2) Urate <=> 5-Hydroxyisourate. Reaction R02106 or R09514. No gene is listed for this step.
3) 5-Hydroxyisourate <=> 5-Hydroxy-2-oxo-4-ureido-2,5-dihydro-1H-imidazole-5-carboxylate. 5-Hydroxyisourate + H2O <=> 5-Hydroxy-2-oxo-4-ureido-2,5-dihydro-1H-imidazole-5-carboxylate (R06601, EC 3.5.2.17). Catalysed by 5-hydroxyisourate hydrolase: uraH (JG479_19015).
4) 5-Hydroxy-2-oxo-4-ureido-2,5-dihydro-1H-imidazole-5-carboxylate <=> (S)-Allantoin. 5-Hydroxy-2-oxo-4-ureido-2,5-dihydro-1H-imidazole-5-carboxylate <=> (S)-Allantoin + CO2 (R06604, EC 4.1.1.97). Catalysed by 2-oxo-4-hydroxy-4-carboxy-5-ureidoimidazoline decarboxylase: uraD (JG479_19010).
5) (S)-Allantoin <=> Allantoate. (S)-Allantoin + H2O <=> Allantoate (R02425, EC 3.5.2.5). Catalysed by allantoinase: puuE (JG479_19030).
6) Allantoate <=> Urea. Reaction R02422. No gene is listed for this step.

## Arginine succinyltransferase pathway, arginine => glutamate (module M00879, partly present)
1) L-Arginine <=> N2-Succinyl-L-arginine. Succinyl-CoA + L-Arginine <=> CoA + N2-Succinyl-L-arginine (R00832, EC 2.3.1.109). Catalysed by arginine N-succinyltransferase: astA (JG479_01125), astA (JG479_17475).
2) N2-Succinyl-L-arginine <=> N2-Succinyl-L-ornithine. N2-Succinyl-L-arginine + 2 H2O <=> N2-Succinyl-L-ornithine + CO2 + 2 Ammonia (R04189, EC 3.5.3.23). Catalysed by succinylarginine dihydrolase: astB (JG479_19140).
3) N2-Succinyl-L-ornithine <=> N-Succinyl-L-glutamate 5-semialdehyde. Reaction R04217. No gene is listed for this step.
4) N-Succinyl-L-glutamate 5-semialdehyde <=> N-Succinyl-L-glutamate. N-Succinyl-L-glutamate 5-semialdehyde + NAD+ + H2O <=> N-Succinyl-L-glutamate + NADH + H+ (R05049, EC 1.2.1.71). Catalysed by succinylglutamic semialdehyde dehydrogenase: astD (JG479_01130), astD (JG479_17480).
5) N-Succinyl-L-glutamate <=> L-Glutamate. N-Succinyl-L-glutamate + H2O <=> L-Glutamate + Succinate (R00411, EC 3.5.1.96). Catalysed by succinylglutamate desuccinylase: astE (JG479_08280).

## Phenylalanine biosynthesis, chorismate => phenylpyruvate => phenylalanine (module M00024, partly present)
1) Chorismate <=> Prephenate (R01715, EC 5.4.99.5). Catalysed by chorismate mutase / prephenate dehydratase: JG479_11460; chorismate mutase / prephenate dehydrogenase: tyrA (JG479_11465).
2) Prephenate <=> Phenylpyruvate. Prephenate <=> Phenylpyruvate + H2O + CO2 (R01373, EC 4.2.1.51). Catalysed by chorismate mutase / prephenate dehydratase: JG479_11460.
3) Phenylpyruvate <=> L-Phenylalanine. L-Phenylalanine + 2-Oxoglutarate <=> Phenylpyruvate + L-Glutamate (R00694, EC 2.6.1.1, 2.6.1.9). Catalysed by aspartate aminotransferase: JG479_11430; histidinol-phosphate aminotransferase: hisC.

## C1-unit interconversion, prokaryotes (module M00140, partly present)
1) Tetrahydrofolate <=> 5,10-Methylenetetrahydrofolate. Reaction R00945 (JG479_12860), as in step 1 of module M00346.
2) 5,10-Methylenetetrahydrofolate <=> 5,10-Methenyltetrahydrofolate. 5,10-Methylenetetrahydrofolate + NADP+ <=> 5,10-Methenyltetrahydrofolate + NADPH (R01220, EC 1.5.1.5). Catalysed by methylenetetrahydrofolate dehydrogenase (NADP+) / methenyltetrahydrofolate cyclohydrolase: folD (JG479_05045).
3) 5,10-Methenyltetrahydrofolate <=> 10-Formyltetrahydrofolate. 5,10-Methenyltetrahydrofolate + H2O <=> 10-Formyltetrahydrofolate + H+ (R01655, EC 3.5.4.9). Catalysed by methylenetetrahydrofolate dehydrogenase (NADP+) / methenyltetrahydrofolate cyclohydrolase: folD.
4) 10-Formyltetrahydrofolate <=> Tetrahydrofolate. Reaction R00943. No gene is listed for this step.

## Isoleucine biosynthesis, pyruvate => 2-oxobutanoate (module M00535, partly present)
1) Pyruvate <=> (R)-2-Methylmalate. Reaction R07399. No gene is listed for this step.
2) (R)-2-Methylmalate <=> 2-Methylmaleate. (R)-2-Methylmalate <=> 2-Methylmaleate + H2O (R03896, EC 4.2.1.35). Catalysed by 3-isopropylmalate/(R)-2-methylmalate dehydratase large subunit: leuC; 3-isopropylmalate/(R)-2-methylmalate dehydratase small subunit: leuD.
3) 2-Methylmaleate <=> D-erythro-3-Methylmalate. 2-Methylmaleate + H2O <=> D-erythro-3-Methylmalate (R03898, EC 4.2.1.35). Catalysed by 3-isopropylmalate/(R)-2-methylmalate dehydratase large subunit: leuC; 3-isopropylmalate/(R)-2-methylmalate dehydratase small subunit: leuD.
4) D-erythro-3-Methylmalate <=> 2-Oxobutanoate. 2-Oxobutanoate + CO2 + NADH + H+ <=> D-erythro-3-Methylmalate + NAD+ (R00994, EC 1.1.1.85). Catalysed by 3-isopropylmalate dehydrogenase: leuB.

## Thiamine salvage pathway, HMP/HET => TMP (module M00899, partly present)
1) 5-(2-Hydroxyethyl)-4-methylthiazole <=> 4-Methyl-5-(2-phosphooxyethyl)thiazole. Reaction R04448. No gene is listed for this step.
2) New starting compound: 4-Amino-5-hydroxymethyl-2-methylpyrimidine <=> 4-Amino-2-methyl-5-(phosphooxymethyl)pyrimidine. ATP + 4-Amino-5-hydroxymethyl-2-methylpyrimidine <=> ADP + 4-Amino-2-methyl-5-(phosphooxymethyl)pyrimidine (R03471, EC 2.7.1.49). Catalysed by hydroxymethylpyrimidine kinase / phosphomethylpyrimidine kinase / thiamine-phosphate diphosphorylase: thiE.
3) 4-Amino-2-methyl-5-(phosphooxymethyl)pyrimidine <=> 4-Amino-5-hydroxymethyl-2-methylpyrimidine diphosphate. Reaction R04509 (thiE), as in step 7 of module M00895.
4) 4-Amino-5-hydroxymethyl-2-methylpyrimidine diphosphate + 4-Methyl-5-(2-phosphooxyethyl)thiazole <=> Thiamin monophosphate. 4-Amino-5-hydroxymethyl-2-methylpyrimidine diphosphate + 4-Methyl-5-(2-phosphooxyethyl)thiazole <=> Diphosphate + Thiamin monophosphate (R03223, EC 2.5.1.3). Catalysed by hydroxymethylpyrimidine kinase / phosphomethylpyrimidine kinase / thiamine-phosphate diphosphorylase: thiE.

## C10-C20 isoprenoid biosynthesis, bacteria (module M00364, partly present)
1) Dimethylallyl diphosphate + Isopentenyl diphosphate <=> Geranyl diphosphate. Dimethylallyl diphosphate + Isopentenyl diphosphate <=> Diphosphate + Geranyl diphosphate (R01658, EC 2.5.1.1). Catalysed by farnesyl diphosphate synthase: ispA (JG479_12805).
2) Geranyl diphosphate + Isopentenyl diphosphate <=> trans,trans-Farnesyl diphosphate. Geranyl diphosphate + Isopentenyl diphosphate <=> Diphosphate + trans,trans-Farnesyl diphosphate (R02003, EC 2.5.1.10). Catalysed by farnesyl diphosphate synthase: ispA.
3) trans,trans-Farnesyl diphosphate + Isopentenyl diphosphate <=> Geranylgeranyl diphosphate. Reaction R02061. No gene is listed for this step.

## Assimilatory nitrate reduction, nitrate => ammonia (module M00531, partly present)
1) Nitrate <=> Nitrite. Nitrite + Acceptor + H2O <=> Nitrate + Reduced acceptor (R00798, EC 1.7.99.-). Catalysed by assimilatory nitrate reductase catalytic subunit: JG479_09185.
2) Nitrite <=> Ammonia. Ammonia + 3 NAD+ + 2 H2O <=> Nitrite + 3 NADH + 3 H+ (R00787, EC 1.7.1.15). Catalysed by nitrite reductase (NADH) large subunit: nirB (JG479_09100), JG479_09190; nitrite reductase (NADH) small subunit: nirD (JG479_09105).

## GDP-DDmanHep biosynthesis, sedoheptulose-7P => GDP-DDmanHep (module M01028, partly present)
1) Sedoheptulose 7-phosphate <=> D-glycero-alpha-D-manno-Heptose 7-phosphate (R09769, EC 5.3.1.28). Catalysed by D-sedoheptulose 7-phosphate isomerase: JG479_12690.
2) D-glycero-alpha-D-manno-Heptose 7-phosphate <=> D-glycero-alpha-D-manno-Heptose 1,7-bisphosphate. Reaction R09770. No gene is listed for this step.
3) D-glycero-alpha-D-manno-Heptose 1,7-bisphosphate <=> D-glycero-alpha-D-manno-Heptose 1-phosphate. D-glycero-alpha-D-manno-Heptose 1,7-bisphosphate + H2O <=> D-glycero-alpha-D-manno-Heptose 1-phosphate + Orthophosphate (R09771, EC 3.1.3.83). Catalysed by D-glycero-D-manno-heptose 1,7-bisphosphate phosphatase: gmhB.
4) D-glycero-alpha-D-manno-Heptose 1-phosphate <=> GDP-D-glycero-alpha-D-manno-heptose. Reaction R09772. No gene is listed for this step.

## GDP-Man biosynthesis, Fru-6P => GDP-Man (module M01000, partly present)
1) D-Fructose 6-phosphate <=> D-Mannose 6-phosphate. D-Mannose 6-phosphate <=> D-Fructose 6-phosphate (R00772, EC 5.3.1.8). Catalysed by mannose-1-phosphate guanylyltransferase / mannose-6-phosphate isomerase: JG479_00560.
2) D-Mannose 6-phosphate <=> D-Mannose 1-phosphate. Reaction R01818. No gene is listed for this step.
3) D-Mannose 1-phosphate <=> GDP-mannose. GTP + D-Mannose 1-phosphate <=> Diphosphate + GDP-mannose (R00885, EC 2.7.7.13). Catalysed by mannose-1-phosphate guanylyltransferase / mannose-6-phosphate isomerase: JG479_00560.

## Further reactions
* 3-Hydroxypropionyl-CoA <=> Propenoyl-CoA. 3-Hydroxypropionyl-CoA <=> Propenoyl-CoA + H2O (R03045, EC 4.2.1.17). Catalysed by 3-hydroxyacyl-CoA dehydrogenase / enoyl-CoA hydratase / 3-hydroxybutyryl-CoA epimerase: fadJ; 3-hydroxyacyl-CoA dehydrogenase / enoyl-CoA hydratase / 3-hydroxybutyryl-CoA epimerase / enoyl-CoA isomerase: fadB.
* Propenoyl-CoA <=> Propanoyl-CoA. Propanoyl-CoA + NADP+ <=> Propenoyl-CoA + NADPH + H+ (R00919, EC 1.3.1.-). Catalysed by acrylyl-CoA reductase (NADPH): JG479_07775.
* 7,9,12-Octaketide intermediate 3 <=> Octaketide bicyclic intermediate. 7,9,12-Octaketide intermediate 3 <=> Octaketide bicyclic intermediate + H2O (R09305, EC 4.-.-.-). Catalysed by cyclase: JG479_16100.
* 3-Oxo-OPC8-CoA <=> OPC6-CoA. OPC6-CoA + Acetyl-CoA <=> CoA + 3-Oxo-OPC8-CoA (R07891, EC 2.3.1.16). Catalysed by acetyl-CoA acyltransferase: fadA, fadI.
* 3-Oxo-OPC6-CoA <=> OPC4-CoA. OPC4-CoA + Acetyl-CoA <=> CoA + 3-Oxo-OPC6-CoA (R07895, EC 2.3.1.16). Catalysed by acetyl-CoA acyltransferase: fadA, fadI.
* 3-Oxo-OPC4-CoA <=> (+)-7-Isojasmonic acid CoA. (+)-7-Isojasmonic acid CoA + Acetyl-CoA <=> CoA + 3-Oxo-OPC4-CoA (R07899, EC 2.3.1.16). Catalysed by acetyl-CoA acyltransferase: fadA, fadI.
* 2-Oxoglutarate <=> L-Glutamate. L-Glutamate + NADP+ + H2O <=> 2-Oxoglutarate + Ammonia + NADPH + H+ (R00248, EC 1.4.1.13, 1.4.1.4). Catalysed by glutamate dehydrogenase (NADP+): gdhA (JG479_07240); glutamate synthase (NADPH) large chain: gltB (JG479_09815); glutamate synthase (NADPH) small chain: JG479_09810.
* trans-Anhydromevalonate 5-phosphate <=> Isopentenyl phosphate. trans-Anhydromevalonate 5-phosphate <=> Isopentenyl phosphate + CO2 (R12895, EC 4.1.1.126). Catalysed by flavin prenyltransferase: JG479_12555.
* Phosphoenolpyruvate <=> Pyruvate. ATP + Pyruvate <=> ADP + Phosphoenolpyruvate (R00200, EC 2.7.1.40). Catalysed by pyruvate kinase: pyk (JG479_07310).
